Vitamin B12 metabolism in Streptococcus salivarius SK126
Subsystem of AGORA2 Streptococcus salivarius SK126, a genome-scale metabolic model of Streptococcus salivarius SK126, version 2.01. It holds 11 reactions and 1 gene.

- Adenosyl cobyrinate diamide + 4 ATP + 4 L-glutamine + 4 H2O -> adenosyl-cobyric acid + 4 ADP + 4 L-glutamate + 4 H+ + 4 phosphate in the cytosol. adenosylcobyric acid synthase (glutamine-hydrolysing) (EC 6.3.5.10), encoded by 596322.3.450.peg.
- ATP + Cobinamide + H+ <-> Adenosyl cobinamide + triphosphate(5-) in the cytosol. Cobinamide adenyltransferase (EC 2.5.1.17), no gene assigned.
- Adenosyl cobinamide + ATP -> Adenosyl cobinamide phosphate + ADP + H+ in the cytosol. Adenosyl cobinamide kinase (EC 2.7.1.156), no gene assigned.
- Adenosyl cobinamide phosphate + GTP + H+ -> Adenosine-GDP-cobinamide + Diphosphate in the cytosol. Adenosyl cobinamide phosphate guanyltransferase (EC 2.7.1.156), no gene assigned.
- Adenosine-GDP-cobinamide + N1-(alpha-D-ribosyl)-5,6-dimethylbenzimidazole -> Adenosylcobalamin + GMP + H+ in the cytosol. Adenosylcobalamin 5-phosphate synthase (EC 3.1.3.73), no gene assigned.
- 2 S-Adenosyl-L-methionine + Coproporphyrinogen III -> 2 CO2 + 2 5-Deoxyadenosine + 2 L-methionine + Protoporphyrinogen IX in the cytosol. Oxygen Independent coproporphyrinogen-III oxidase (EC 1.3.99.22), no gene assigned.
- 3 Fumarate + Protoporphyrinogen IX -> Protoporphyrin + 3 Succinate in the cytosol. protoporphyrinogen oxidase (anaerobic) (EC 1.3.3.4), no gene assigned.
- N1-(5-Phospho-alpha-D-ribosyl)-5,6-dimethylbenzimidazole + H2O -> phosphate + N1-(alpha-D-ribosyl)-5,6-dimethylbenzimidazole in the cytosol. alpha-ribazole 5-phosphate phosphatase (EC 3.1.3.-), no gene assigned.
- 2 S-Adenosyl-L-methionine + Uroporphyrinogen III -> 2 S-Adenosyl-L-homocysteine + dihydrosirohydrochlorin + H+ in the cytosol. uroporphyrinogen methyltransferase (EC 2.1.1.107), no gene assigned.
- dihydrosirohydrochlorin + NAD+ -> H+ + NADH + sirohydrochlorin in the cytosol. sirohydrochlorin dehydrogenase (NAD) (EC 1.3.1.76, 2.1.1.107), no gene assigned.
- Fe2+ + sirohydrochlorin -> 3 H+ + Siroheme in the cytosol. sirohydrochlorin ferrochelatase (EC 2.1.1.107, 1.3.1.76, 4.99.1.4), no gene assigned.